D-Glutamine and D-glutamate metabolism in Pseudomonas putida (strain KT2440)
Subsystem of Path2Models BMID000000141875, a genome-scale metabolic model of Pseudomonas putida (strain KT2440). It holds 7 reactions and 30 genes.
The model assigns no subsystems; reactions are grouped by the KEGG pathway of their KEGG reaction, so a group may be only a fragment of its pathway. Arrows are two-way because the pipeline did not curate directions.

- H2O + L-glutamine zwitterion <=> NH4(+) + L-glutamate in the intracellular. L-Glutamine amidohydrolase (EC 1.4.1.13, 1.4.7.1, 3.5.1.2, 3.5.1.38, 4.3.3.6, 6.3.5.4, 6.3.5.5), encoded by PP_2453 or PP_2178 or PP_3148 or PP_4399 or PP_4547 or PP_5046 or PP_5183 or PP_5184 or PP_5299 or MetaCyc_GIXO_277_MONOMER or MetaCyc_GIXO_1092_MONOMER or MetaCyc_GIXO_1195_MONOMER or MetaCyc_GIXO_1795_MONOMER or MetaCyc_GIXO_4817_MONOMER or MetaCyc_GIXO_4818_MONOMER or MetaCyc_GIXO_5171_MONOMER or MetaCyc_GIXO_5172_MONOMER.
- H2O + NAD(+) + L-glutamate <=> H(+) + NADH(2-) + NH4(+) + 2-oxoglutarate in the intracellular. L-glutamate:NAD+ oxidoreductase (deaminating) (EC 1.4.1.2, 1.4.1.3, 1.4.1.4), encoded by PP_2080 or PP_0675 or PP_4037 or PP_5075 or PP_5076 or MetaCyc_GIXO_2142_MONOMER.
- H2O + NADP(+) + L-glutamate <=> H(+) + NH4(+) + 2-oxoglutarate + NADPH in the intracellular. L-Glutamate:NADP+ oxidoreductase (deaminating) (EC 1.4.1.13, 1.4.1.2, 1.4.1.3, 1.4.1.4), encoded by PP_0675 or PP_2080 or PP_4037 or PP_5075 or PP_5076 or MetaCyc_GIXO_277_MONOMER or MetaCyc_GIXO_1092_MONOMER or MetaCyc_GIXO_704_MONOMER or MetaCyc_GIXO_5171_MONOMER or MetaCyc_GIXO_5172_MONOMER.
- NH4(+) + D-glutamate <=> D-glutamine + H2O in the intracellular. D-Glutamine amidohydrolase (EC 3.5.1.2, 3.5.1.35, 3.5.1.38), encoded by PP_2453.
- L-glutamate <=> D-glutamate in the intracellular. glutamate racemase (EC 5.1.1.3), encoded by PP_0736 or MetaCyc_GIXO_767_MONOMER.
- H(+) + ADP + phosphate + UDP-N-acetylmuramoyl-L-alanyl-D-glutamate(4-) <=> UDP-N-acetylmuramoyl-L-alaninate(3-) + ATP + D-glutamate in the intracellular. UDP-N-acetylmuramoyl-L-alanine:D-glutamate ligase(ADP-forming) (EC 6.3.2.9), encoded by PP_1335 or MetaCyc_GIXO_1375_MONOMER.
- H(+) + UDP-N-acetylmuramoyl-L-alaninate(3-) + ADP + phosphate <=> ATP + L-alanine zwitterion + UDP-N-acetyl-alpha-D-muramate in the intracellular. UDP-N-acetylmuramate:L-alanine ligase (ADP-forming) (EC 6.3.2.8), encoded by PP_1338 or MetaCyc_GIXO_1378_MONOMER.